One subsystem of Generic genome-scale metabolic model of Homo sapiens (QuantitativeBiology/ai-hackathon-humangem), a genome-scale metabolic model of Homo sapiens: 19 reactions and 22 genes.

1. Ketohexokinase (D-Tagatose), EC 2.7.1.3
   ATP + D-tagatose → ADP + H+ + D-Tagatose 1-Phosphate  (cytosol)
   Genes: KHK
   Evidence: PMID 33715524, 2469615, 19158351
   MetaNetX MNXR100938

2. D-Tagatose 1-Phosphate D-Glyceraldehyde-3-Phosphate-Lyase, EC 4.1.2.13
   D-Tagatose 1-Phosphate ⇌ DHAP + glyceraldehyde  (cytosol)
   Genes: ALDOB
   Evidence: PMID 33715524
   MetaNetX MNXR99463

3. fructose-bisphosphate aldolase (D-tagatose-6-phosphate), EC 4.1.2.13
   D-tagatose-6-phosphate ⇌ DHAP + glyceraldehyde  (cytosol)
   Genes: ALDOC or ALDOB or ALDOA
   Evidence: PMID 33715524

4. UTP:alpha-D-glucose-1-phosphate uridylyltransferase, EC 2.7.7.9
   glucose-1-phosphate + H+ + UTP → PPi + UDP-glucose  (cytosol)
   Genes: UGP2
   Evidence: PMID 223665, 4433565, 4436332, 6318818, 6320876, 8612650
   Rhea 19889; KEGG R00289; MetaNetX MNXR152165

5. UDP-glucose 4-epimerase, EC 5.1.3.2
   UDP-galactose ⇌ UDP-glucose  (cytosol)
   Genes: GALE
   Evidence: PMID 191453, 845161
   Rhea 22168; KEGG R00291; MetaNetX MNXR152254

6. UDP-glucose:alpha-D-galactose-1-phosphate uridylyltransferase, EC 2.7.7.12
   glucose-1-phosphate + UDP-galactose ⇌ alpha-D-galactose-1-phosphate + UDP-glucose  (cytosol)
   Genes: GALT
   Evidence: PMID 22461411, 27005423
   Rhea 13989; KEGG R00955; MetaNetX MNXR152268

7. UTP:alpha-D-galactose-1-phosphate uridylyltransferase, EC 2.7.7.10
   alpha-D-galactose-1-phosphate + H+ + UTP → PPi + UDP-galactose  (cytosol)
   Genes: UGP2
   Evidence: PMID 10799308, 12626383, 15862277
   Rhea 14209; KEGG R00502; MetaNetX MNXR144933
   Note: Minor side activity of UGP2: GALT is about 1000-fold more active toward galactose-1-phosphate in liver (PMID:15862277, mouse), and galactose-1-phosphate inhibits human UGP2 (Ki 0.47 mM, PMID:12626383).

8. galactokinase (galactose), EC 2.7.1.6
   ATP + galactose → ADP + alpha-D-galactose-1-phosphate + H+  (cytosol)
   Genes: GALK1 or GALK2
   Evidence: PMID 12694189, 7542884
   Rhea 13553; KEGG R01092; MetaNetX MNXR198785

9. sucrose glucohydrolase, EC 3.2.1.10, 3.2.1.20, 3.2.1.48
   H2O + sucrose → fructose + glucose  (extracellular)
   Genes: SI or GANC or MGAM
   Evidence: PMID 12055199
   KEGG R00801; MetaNetX MNXR189862

10. 3-Ketolactose galactohydrolase, EC 3.2.1.23
   3-keto-beta-D-galactose + glucose ⇌ 3-ketolactose + H2O  (extracellular)
   Genes: LCT and GLB1L and GLB1 and TMPPE
   Evidence: PMID 3109378
   KEGG R04783; MetaNetX MNXR146798, MNXR148977

11. Lactose:(acceptor) 3-oxidoreductase, EC 1.1.99.13
   lactose + NAD+ ⇌ 3-ketolactose + H+ + NADH  (extracellular)
   KEGG R01680

12. Lactose galactohydrolase, EC 3.2.1.23, 3.2.1.108
   H2O + lactose → galactose + glucose  (extracellular)
   Genes: LCT and GLB1L and GLB1 and TMPPE
   Evidence: PMID 6786877
   Rhea 10076; KEGG R01100; MetaNetX MNXR205884

13. Galactosylglycerol galactohydrolase, EC 3.2.1.22, 3.2.1.23
   galactosylglycerol + H2O → galactose + glycerol  (extracellular)
   Genes: GLA or GLB1
   Evidence: PMID 3569296
   KEGG R01104; MetaNetX MNXR198556

14. UDP-alpha-D-galactose:D-glucose 4-beta-D-galactosyltransferase, EC 2.4.1.22
   glucose + UDP-galactose → H+ + lactose + UDP  (Golgi apparatus)
   Genes: B4GALT1 or B4GALT2 or LALBA
   Rhea 12404; KEGG R00503; MetaNetX MNXR133781

15. ATP:D-tagatose 6-phosphotransferase, EC 2.7.1.3
   ATP + D-tagatose → ADP + D-tagatose-6-phosphate + H+  (cytosol)
   Genes: KHK
   Evidence: PMID 33715524, 246961, 19158351
   Rhea 15513; KEGG R02927; MetaNetX MNXR197852

16. lactase (lactose), EC 3.2.1.108
   H2O + lactose → galactose + glucose  (lysosome)
   Genes: LCT
   KEGG R06114; MetaNetX MNXR205884

17. galactitol:NADP+ 1-oxidoreductase, EC 1.1.1.21
   galactose + H+ + NADPH ⇌ galactitol + NADP+  (cytosol)
   Genes: AKR1B1
   Rhea 37967; KEGG R01095; MetaNetX MNXR198689

18. MAR20033, EC 5.1.3.3
   galactose → beta-D-galactose  (nucleus)
   Genes: GALM
   Rhea 28675; KEGG R10619; MetaNetX MNXR198309

19. MAR20034, EC 5.1.3.3
   galactose → beta-D-galactose  (cytosol)
   Genes: GALM
   Rhea 28675; KEGG R10619; MetaNetX MNXR198309

Subsystem: Galactose metabolism